A KEGG organism pathway
Organism: Enterobacter hormaechei subsp. hoffmannii ECR091 (Prokaryotes > Bacteria > Enterobacteria > Enterobacter)
The steps and any description are KEGG's general ones. This genome's genes are matched to them by orthology.

Reaction sequence 1:
1) Phenylacetic acid => Phenylacetyl-CoA. ATP + Phenylacetic acid + CoA <=> AMP + Diphosphate + Phenylacetyl-CoA (R02539, EC 6.2.1.30). Catalysed by phenylacetate-CoA ligase: ECR091_10085.
2) Phenylacetyl-CoA => 2-(1,2-Epoxy-1,2-dihydrophenyl)acetyl-CoA. Phenylacetyl-CoA + Oxygen + NADPH + H+ <=> 2-(1,2-Epoxy-1,2-dihydrophenyl)acetyl-CoA + H2O + NADP+ (R09838, EC 1.14.13.149). Catalysed by ring-1,2-phenylacetyl-CoA epoxidase subunit PaaA: paaA (ECR091_10035); ring-1,2-phenylacetyl-CoA epoxidase subunit PaaB: paaB (ECR091_10040); ring-1,2-phenylacetyl-CoA epoxidase subunit PaaC: ECR091_10045; ring-1,2-phenylacetyl-CoA epoxidase subunit PaaD: ECR091_10050; ring-1,2-phenylacetyl-CoA epoxidase subunit PaaE: ECR091_10055.
3) 2-(1,2-Epoxy-1,2-dihydrophenyl)acetyl-CoA <=> 2-Oxepin-2(3H)-ylideneacetyl-CoA (R09837, EC 5.3.3.18). Catalysed by 2-(1,2-epoxy-1,2-dihydrophenyl)acetyl-CoA isomerase: ECR091_10065.
4) 2-Oxepin-2(3H)-ylideneacetyl-CoA => 3-Oxo-5,6-dehydrosuberyl-CoA semialdehyde. 2-Oxepin-2(3H)-ylideneacetyl-CoA + H2O <=> 3-Oxo-5,6-dehydrosuberyl-CoA semialdehyde (R09836, EC 3.3.2.12). Catalysed by oxepin-CoA hydrolase / 3-oxo-5,6-dehydrosuberyl-CoA semialdehyde dehydrogenase: ECR091_10030.
5) 3-Oxo-5,6-dehydrosuberyl-CoA semialdehyde => 3-Oxo-5,6-dehydrosuberyl-CoA. 3-Oxo-5,6-dehydrosuberyl-CoA semialdehyde + NADP+ + H2O <=> 3-Oxo-5,6-dehydrosuberyl-CoA + NADPH + H+ (R09820, EC 1.2.1.91). Catalysed by oxepin-CoA hydrolase / 3-oxo-5,6-dehydrosuberyl-CoA semialdehyde dehydrogenase: ECR091_10030.
6) 3-Oxo-5,6-dehydrosuberyl-CoA => 5-Carboxy-2-pentenoyl-CoA. 3-Oxo-5,6-dehydrosuberyl-CoA + CoA <=> 5-Carboxy-2-pentenoyl-CoA + Acetyl-CoA (R09839, EC 2.3.1.223). Catalysed by 3-oxo-5,6-didehydrosuberyl-CoA/3-oxoadipyl-CoA thiolase: ECR091_10080; 2-(1,2-epoxy-1,2-dihydrophenyl)acetyl-CoA isomerase: ECR091_10065.
7) 5-Carboxy-2-pentenoyl-CoA => (3S)-3-Hydroxyadipyl-CoA. 5-Carboxy-2-pentenoyl-CoA + H2O <=> (3S)-3-Hydroxyadipyl-CoA (R06942, EC 4.2.1.17). Catalysed by enoyl-CoA hydratase: ECR091_10060.
8) (3S)-3-Hydroxyadipyl-CoA => 3-Oxoadipyl-CoA. (3S)-3-Hydroxyadipyl-CoA + NAD+ <=> 3-Oxoadipyl-CoA + NADH + H+ (R06941, EC 1.1.1.157). Catalysed by 3-hydroxybutyryl-CoA dehydrogenase: ECR091_10070.
9) 3-Oxoadipyl-CoA => Succinyl-CoA. Succinyl-CoA + Acetyl-CoA <=> CoA + 3-Oxoadipyl-CoA (R00829, EC 2.3.1.174). Catalysed by 3-oxo-5,6-didehydrosuberyl-CoA/3-oxoadipyl-CoA thiolase: ECR091_10080.

Further reactions:
  trans-Cinnamate => cis-3-(3-Carboxyethenyl)-3,5-cyclohexadiene-1,2-diol. trans-Cinnamate + Oxygen + NADH + H+ <=> cis-3-(3-Carboxyethenyl)-3,5-cyclohexadiene-1,2-diol + NAD+ (R06783, EC 1.14.12.19). Catalysed by 3-phenylpropionate/trans-cinnamate dioxygenase ferredoxin reductase component: ECR091_17915.
  Phenylpropanoate => cis-3-(Carboxy-ethyl)-3,5-cyclo-hexadiene-1,2-diol. Phenylpropanoate + Oxygen + NADH + H+ <=> cis-3-(Carboxy-ethyl)-3,5-cyclo-hexadiene-1,2-diol + NAD+ (R06782, EC 1.14.12.19). Catalysed by 3-phenylpropionate/trans-cinnamate dioxygenase ferredoxin reductase component: ECR091_17915.
  Phenylacetyl-CoA => Phenylacetic acid. Phenylacetyl-CoA + H2O <=> Phenylacetic acid + CoA (R09840, EC 3.1.2.-). Catalysed by acyl-CoA thioesterase: ECR091_10075.
  Phenylpyruvate <=> L-Phenylalanine. L-Phenylalanine + 2-Oxoglutarate <=> Phenylpyruvate + L-Glutamate (R00694, EC 2.6.1.1, 2.6.1.57, 2.6.1.9). Catalysed by aspartate aminotransferase: ECR091_07555; histidinol-phosphate aminotransferase: ECR091_13910; aromatic-amino-acid transaminase: ECR091_01740.
  D-Phenylalanine => Phenylpyruvate. D-Phenylalanine + H2O + Quinone <=> Phenylpyruvate + Ammonia + Hydroquinone (R01374, EC 1.4.5.1). Catalysed by D-amino-acid dehydrogenase: ECR091_12590.
  Phenylacetaldehyde <=> Phenylacetic acid. Phenylacetaldehyde + NAD+ + H2O <=> Phenylacetic acid + NADH + H+ (R02536, EC 1.2.1.39). Catalysed by phenylacetaldehyde dehydrogenase: ECR091_10010.
  2-Phenylacetamide => Phenylacetic acid. 2-Phenylacetamide + H2O <=> Phenylacetic acid + Ammonia (R02540, EC 3.5.1.4). Catalysed by amidase: ECR091_13295.
  L-Phenylalanine => N-Acetyl-L-phenylalanine. Acetyl-CoA + L-Phenylalanine <=> CoA + N-Acetyl-L-phenylalanine (R00693, EC 2.3.1.53). Catalysed by L-phenylalanine/L-methionine N-acetyltransferase: ECR091_20525.
  L-Phenylalanine => 2-Phenylacetamide. L-Phenylalanine + Oxygen <=> 2-Phenylacetamide + CO2 (R00698, EC 1.11.1.21). Catalysed by catalase-peroxidase: ECR091_21430.
  Phenethylamine <=> Phenylacetaldehyde. Phenethylamine + Oxygen + H2O <=> Phenylacetaldehyde + Ammonia + Hydrogen peroxide (R02613, EC 1.4.3.21). Catalysed by primary-amine oxidase: tynA (ECR091_10025).

This pathway is Phenylalanine metabolism - Enterobacter hormaechei subsp. hoffmannii ECR091.
KEGG pathway eclc00360
Class: Metabolism > Amino acid metabolism

Modules complete in this genome:
  Phenylacetate degradation, phenylaxetate => acetyl-CoA/succinyl-CoA (M00878)
